Glycerophospholipid metabolism in an organism or community that the file does not name (part 1 of 2)
Subsystem of Model Exported from COBRA Toolbox (turnbaughlab/2022_Elenta_metabolicReconstructions), a genome-scale metabolic model of an organism or community that the file does not name. It holds 149 reactions and 48 genes.

1. 14-methyl-hexa-decanoyl-ACP[acyl-carrier-protein] transferase
   14-methyl-hexa-decanoyl-ACP + CoA <=> acyl carrier protein + fa12coa,Anteiso-C17:0 CoA Anteisoheptadecanoyl-CoA  (cytoplasm)
   Genes: Eggerthella_lenta_ATCC25559.CDS.1663 or Eggerthella_lenta_ATCC25559.CDS.1663_CDS

2. 2-methylbutanoyl-CoA[acyl-carrier-protein] transferase
   2-methylbutanoyl-CoA(4-) + acyl carrier protein <=> 2-methylbutanoyl-ACP,2-methylbutyryl-ACP + CoA  (cytoplasm)
   Genes: Eggerthella_lenta_ATCC25559.CDS.1663_CDS or Eggerthella_lenta_ATCC25559.CDS.1663

3. 12-methyl-tetra-decanoyl-ACP[acyl-carrier-protein] transferase
   12-methyl-tetra-decanoyl-ACP + CoA <=> acyl carrier protein + fa4coa,Anteiso-C15:0 CoA Anteisopentadecanoyl-CoA  (cytoplasm)
   Genes: Eggerthella_lenta_ATCC25559.CDS.1663_CDS or Eggerthella_lenta_ATCC25559.CDS.1663

4. 2-methylpropionyl-CoA[acyl-carrier-protein] transferase
   acyl carrier protein + isobutyryl-CoA(4-) <=> 2-methylpropionyl-ACP,isobutyryl-ACP + CoA  (cytoplasm)
   Genes: Eggerthella_lenta_ATCC25559.CDS.1663_CDS or Eggerthella_lenta_ATCC25559.CDS.1663

5. 14-methyl-pentadecanoyl-ACP[acyl-carrier-protein] transferase
   14-methyl-pentadecanoyl-ACP + CoA <=> acyl carrier protein + fa6coa,Iso-C16:0 CoA Isohexadecanoyl-CoA  (cytoplasm)
   Genes: Eggerthella_lenta_ATCC25559.CDS.1663_CDS or Eggerthella_lenta_ATCC25559.CDS.1663

6. 15-methyl-hexa-decanoyl-ACP[acyl-carrier-protein] transferase
   15-methyl-hexa-decanoyl-ACP + CoA <=> acyl carrier protein + fa11coa, Iso-C17:0 CoA Isoheptadecanoyl-CoA  (cytoplasm)
   Genes: Eggerthella_lenta_ATCC25559.CDS.1663_CDS or Eggerthella_lenta_ATCC25559.CDS.1663

7. 13-methyl-tetra-decanoyl-ACP[acyl-carrier-protein] transferase
   13-methyl-tetra-decanoyl-ACP + CoA <=> acyl carrier protein + fa3coa,Iso-C15:0 CoA Isopentadecanoyl-CoA  (cytoplasm)
   Genes: Eggerthella_lenta_ATCC25559.CDS.1663_CDS or Eggerthella_lenta_ATCC25559.CDS.1663

8. 12-methyl-tridecanoyl-ACP[acyl-carrier-protein] transferase
   12-methyl-tridecanoyl-ACP + CoA <=> acyl carrier protein + fa1coa,Iso-C14:0 CoA Isotetradecanoyl-CoA  (cytoplasm)
   Genes: Eggerthella_lenta_ATCC25559.CDS.1663_CDS or Eggerthella_lenta_ATCC25559.CDS.1663

9. 3-methylbutanoyl-CoA[acyl-carrier-protein] transferase
   acyl carrier protein + Isovaleryl-CoA <=> 3-methylbutanoyl-ACP,isovaleryl-ACP + CoA  (cytoplasm)
   Genes: Eggerthella_lenta_ATCC25559.CDS.1663_CDS or Eggerthella_lenta_ATCC25559.CDS.1663

10. hexadecanoyl-ACP[acyl-carrier-protein] transferase
   CoA + Palmitoyl-ACP (n-C16:0ACP) <=> acyl carrier protein + Palmitoyl-CoA (n-C16:0CoA)  (cytoplasm)
   Genes: Eggerthella_lenta_ATCC25559.CDS.1663 or Eggerthella_lenta_ATCC25559.CDS.1663_CDS

11. stearyl-ACP[acyl-carrier-protein] transferase
   CoA + Octadecanoyl-ACP (n-C18:0ACP) <=> acyl carrier protein + Stearoyl-CoA (n-C18:0CoA)  (cytoplasm)
   Genes: Eggerthella_lenta_ATCC25559.CDS.1663 or Eggerthella_lenta_ATCC25559.CDS.1663_CDS

12. tetradecanoyl-ACP[acyl-carrier-protein] transferase
   CoA + Myristoyl-ACP (n-C14:0ACP) <=> acyl carrier protein + Tetradecanoyl-CoA (n-C14:0CoA)  (cytoplasm)
   Genes: Eggerthella_lenta_ATCC25559.CDS.1663_CDS or Eggerthella_lenta_ATCC25559.CDS.1663

13. myristoyl-1-acylglycerol-3-phosphate O-acyltransferase
   1-tetradecanoyl-sn-glycerol 3-phosphate + Tetradecanoyl-CoA (n-C14:0CoA) => CoA + 1,2-ditetradecanoyl-sn-glycerol 3-phosphate  (cytoplasm)
   Genes: Eggerthella_lenta_ATCC25559.CDS.374_CDS or Eggerthella_lenta_ATCC25559.CDS.374

14. CDP-diacylglycerol synthetase (n-C14:0), EC 2.7.7.41
   CTP + H+ + 1,2-ditetradecanoyl-sn-glycerol 3-phosphate => CDP-1,2-ditetradecanoylglycerol + Diphosphate  (cytoplasm)
   Genes: Eggerthella_lenta_ATCC25559.CDS.1925 or Eggerthella_lenta_ATCC25559.CDS.1925_CDS

15. Phosphatidylglycerol synthase (n-C14:0)
   CDP-1,2-ditetradecanoylglycerol + Glycerol 3-phosphate => CMP + H+ + Phosphatidylglycerophosphate (ditetradecanoyl, n-C14:0)  (cytoplasm)
   Genes: Eggerthella_lenta_ATCC25559.CDS.195_CDS or Eggerthella_lenta_ATCC25559.CDS.241 or Eggerthella_lenta_ATCC25559.CDS.195 or Eggerthella_lenta_ATCC25559.CDS.241_CDS

16. stearoyl-1-acylglycerol-3-phosphate O-acyltransferase
   1-octadecanoyl-sn-glycerol 3-phosphate + Stearoyl-CoA (n-C18:0CoA) => CoA + 1,2-dioctadecanoyl-sn-glycerol 3-phosphate  (cytoplasm)
   Genes: Eggerthella_lenta_ATCC25559.CDS.374_CDS or Eggerthella_lenta_ATCC25559.CDS.374

17. CDP-diacylglycerol synthetase (n-C18:0), EC 2.7.7.41
   CTP + H+ + 1,2-dioctadecanoyl-sn-glycerol 3-phosphate => CDP-1,2-dioctadecanoylglycerol + Diphosphate  (cytoplasm)
   Genes: Eggerthella_lenta_ATCC25559.CDS.1925 or Eggerthella_lenta_ATCC25559.CDS.1925_CDS

18. Phosphatidylglycerol synthase (n-C18:0), EC 2.7.8.5
   CDP-1,2-dioctadecanoylglycerol + Glycerol 3-phosphate => CMP + H+ + Phosphatidylglycerophosphate (dioctadecanoyl, n-C18:0)  (cytoplasm)
   Genes: Eggerthella_lenta_ATCC25559.CDS.195 or Eggerthella_lenta_ATCC25559.CDS.241_CDS or Eggerthella_lenta_ATCC25559.CDS.241 or Eggerthella_lenta_ATCC25559.CDS.195_CDS

19. phosphatidylglycerol phosphate phosphatase (n-C18:0), EC 3.1.3.27
   H2O + Phosphatidylglycerophosphate (dioctadecanoyl, n-C18:0) => Phosphatidylglycerol (dioctadecanoyl, n-C18:0) + phosphate  (cytoplasm)

20. stearoyl-cardiolipin synthase
   2 Phosphatidylglycerol (dioctadecanoyl, n-C18:0) <=> cardiolipin (tetraoctadecanoyl, n-C18:0) + Glycerol  (cytoplasm)

21. anteisoheptadecanoyl-cardiolipin synthase
   2 Phosphatidylglycerol (14-methyl-hexadecanoyl, anteiso-C17) <=> cardiolipin (14-methyl-hexadecanoyl, anteiso-C17) + Glycerol  (cytoplasm)

22. isoheptadecanoyl-cardiolipin synthase
   2 Phosphatidylglycerol (15-methyl-hexadecanoyl, iso-C17) <=> cardiolipin (15-methyl-hexadecanoyl, iso-C17) + Glycerol  (cytoplasm)

23. Glycerol Kinase, EC 2.7.1.30
   ATP + Glycerol => ADP + Glycerol 3-phosphate + H+  (cytoplasm)
   Genes: Eggerthella_lenta_ATCC25559.CDS.2112_CDS or Eggerthella_lenta_ATCC25559.CDS.2112

24. glycerol-3-phosphate acyltransferase (C12:0), EC 2.3.1.15
   Dodecanoyl-ACP (n-C12:0ACP) + Glycerol 3-phosphate => 1-acyl-sn-glycerol 3-phosphate(2-) + acyl carrier protein  (cytoplasm)
   Genes: (Eggerthella_lenta_ATCC25559.CDS.378_CDS or Eggerthella_lenta_ATCC25559.CDS.378) and (Eggerthella_lenta_ATCC25559.CDS.409 or Eggerthella_lenta_ATCC25559.CDS.409_CDS)

25. 1-tetradecanoyl-sn-glycerol 3-phosphate O-acyltransferase (n-C12:0), EC 2.3.1.51
   1-acyl-sn-glycerol 3-phosphate(2-) + Dodecanoyl-ACP (n-C12:0ACP) => acyl carrier protein + 1,2-didodecanoyl-sn-glycerol 3-phosphate  (cytoplasm)
   Genes: Eggerthella_lenta_ATCC25559.CDS.374_CDS or Eggerthella_lenta_ATCC25559.CDS.374

26. CDP-diacylglycerol synthetase (n-C12:0), EC 2.7.7.41
   CTP + H+ + 1,2-didodecanoyl-sn-glycerol 3-phosphate => CDP-1,2-didodecanoylglycerol + Diphosphate  (cytoplasm)
   Genes: Eggerthella_lenta_ATCC25559.CDS.1925 or Eggerthella_lenta_ATCC25559.CDS.1925_CDS

27. Phosphatidylglycerol synthase (n-C12:0), EC 2.7.8.5
   CDP-1,2-didodecanoylglycerol + Glycerol 3-phosphate => CMP + H+ + Phosphatidylglycerophosphate (didodecanoyl, n-C12:0)  (cytoplasm)
   Genes: Eggerthella_lenta_ATCC25559.CDS.241 or Eggerthella_lenta_ATCC25559.CDS.195_CDS or Eggerthella_lenta_ATCC25559.CDS.241_CDS or Eggerthella_lenta_ATCC25559.CDS.195

28. Lysophospholipase L1 (2-acylglycerophosphotidate, n-C12:0)
   1-acyl-sn-glycerol 3-phosphate(2-) + H2O => laurate + Glycerol 3-phosphate + H+  (cytoplasm)
   Genes: Eggerthella_lenta_ATCC25559.CDS.2113_CDS or Eggerthella_lenta_ATCC25559.CDS.1112 or Eggerthella_lenta_ATCC25559.CDS.1112_CDS or Eggerthella_lenta_ATCC25559.CDS.2113

29. glycerol-3-phosphate acyltransferase (C14:0), EC 2.3.1.15
   Glycerol 3-phosphate + Myristoyl-ACP (n-C14:0ACP) => 1-tetradecanoyl-sn-glycerol 3-phosphate + acyl carrier protein  (cytoplasm)
   Genes: (Eggerthella_lenta_ATCC25559.CDS.378 or Eggerthella_lenta_ATCC25559.CDS.378_CDS) and (Eggerthella_lenta_ATCC25559.CDS.409 or Eggerthella_lenta_ATCC25559.CDS.409_CDS)

30. 1-tetradecanoyl-sn-glycerol 3-phosphate O-acyltransferase (n-C14:0), EC 2.3.1.51
   1-tetradecanoyl-sn-glycerol 3-phosphate + Myristoyl-ACP (n-C14:0ACP) => acyl carrier protein + 1,2-ditetradecanoyl-sn-glycerol 3-phosphate  (cytoplasm)
   Genes: Eggerthella_lenta_ATCC25559.CDS.374_CDS or Eggerthella_lenta_ATCC25559.CDS.374

31. Lysophospholipase L1 (2-acylglycerophosphotidate, n-C14:0)
   1-tetradecanoyl-sn-glycerol 3-phosphate + H2O => Glycerol 3-phosphate + H+ + tetradecanoate (n-C14:0)  (cytoplasm)
   Genes: Eggerthella_lenta_ATCC25559.CDS.2113 or Eggerthella_lenta_ATCC25559.CDS.1112_CDS or Eggerthella_lenta_ATCC25559.CDS.1112 or Eggerthella_lenta_ATCC25559.CDS.2113_CDS

32. glycerol-3-phosphate acyltransferase (C14:1), EC 2.3.1.15
   Glycerol 3-phosphate + cis-tetradec-7-enoyl-[acyl-carrier protein] (n-C14:1) => 1-tetradec-7-enoyl-sn-glycerol 3-phosphate + acyl carrier protein  (cytoplasm)
   Genes: (Eggerthella_lenta_ATCC25559.CDS.409_CDS or Eggerthella_lenta_ATCC25559.CDS.409) and (Eggerthella_lenta_ATCC25559.CDS.378 or Eggerthella_lenta_ATCC25559.CDS.378_CDS)

33. 1-tetradec-7-enoyl-sn-glycerol 3-phosphate O-acyltransferase (n-C14:1), EC 2.3.1.51
   1-tetradec-7-enoyl-sn-glycerol 3-phosphate + cis-tetradec-7-enoyl-[acyl-carrier protein] (n-C14:1) => acyl carrier protein + 1,2-ditetradec-7-enoyl-sn-glycerol 3-phosphate  (cytoplasm)
   Genes: Eggerthella_lenta_ATCC25559.CDS.374_CDS or Eggerthella_lenta_ATCC25559.CDS.374

34. CDP-diacylglycerol synthetase (n-C14:1), EC 2.7.7.41
   CTP + H+ + 1,2-ditetradec-7-enoyl-sn-glycerol 3-phosphate => CDP-1,2-ditetradec-7-enoylglycerol + Diphosphate  (cytoplasm)
   Genes: Eggerthella_lenta_ATCC25559.CDS.1925 or Eggerthella_lenta_ATCC25559.CDS.1925_CDS

35. Phosphatidylglycerol synthase (n-C14:1)
   CDP-1,2-ditetradec-7-enoylglycerol + Glycerol 3-phosphate => CMP + H+ + Phosphatidylglycerophosphate (ditetradec-7-enoyl, n-C14:1)  (cytoplasm)
   Genes: Eggerthella_lenta_ATCC25559.CDS.195 or Eggerthella_lenta_ATCC25559.CDS.241_CDS or Eggerthella_lenta_ATCC25559.CDS.195_CDS or Eggerthella_lenta_ATCC25559.CDS.241

36. Lysophospholipase L1 (2-acylglycerophosphotidate, n-C14:1)
   1-tetradec-7-enoyl-sn-glycerol 3-phosphate + H2O => Glycerol 3-phosphate + H+ + tetradecenoate (n-C14:1)  (cytoplasm)
   Genes: Eggerthella_lenta_ATCC25559.CDS.1112 or Eggerthella_lenta_ATCC25559.CDS.2113_CDS or Eggerthella_lenta_ATCC25559.CDS.2113 or Eggerthella_lenta_ATCC25559.CDS.1112_CDS

37. glycerol-3-phosphate acyltransferase (C16:0), EC 2.3.1.15
   Glycerol 3-phosphate + Palmitoyl-ACP (n-C16:0ACP) => 1-hexadecanoyl-sn-glycerol 3-phosphate + acyl carrier protein  (cytoplasm)
   Genes: (Eggerthella_lenta_ATCC25559.CDS.409 or Eggerthella_lenta_ATCC25559.CDS.409_CDS) and (Eggerthella_lenta_ATCC25559.CDS.378 or Eggerthella_lenta_ATCC25559.CDS.378_CDS)

38. palmitoyl-1-acylglycerol-3-phosphate O-acyltransferase
   1-hexadecanoyl-sn-glycerol 3-phosphate + Palmitoyl-CoA (n-C16:0CoA) => CoA + 1,2-dihexadecanoyl-sn-glycerol 3-phosphate  (cytoplasm)
   Genes: Eggerthella_lenta_ATCC25559.CDS.374_CDS or Eggerthella_lenta_ATCC25559.CDS.374

39. CDP-diacylglycerol synthetase (n-C16:0), EC 2.7.7.41
   CTP + H+ + 1,2-dihexadecanoyl-sn-glycerol 3-phosphate => CDP-1,2-dihexadecanoylglycerol + Diphosphate  (cytoplasm)
   Genes: Eggerthella_lenta_ATCC25559.CDS.1925_CDS or Eggerthella_lenta_ATCC25559.CDS.1925

40. Phosphatidylglycerol synthase (n-C16:0), EC 2.7.8.5
   CDP-1,2-dihexadecanoylglycerol + Glycerol 3-phosphate => CMP + H+ + Phosphatidylglycerophosphate (dihexadecanoyl, n-C16:0)  (cytoplasm)
   Genes: Eggerthella_lenta_ATCC25559.CDS.241 or Eggerthella_lenta_ATCC25559.CDS.195_CDS or Eggerthella_lenta_ATCC25559.CDS.241_CDS or Eggerthella_lenta_ATCC25559.CDS.195

41. 1-hexadecanoyl-sn-glycerol 3-phosphate O-acyltransferase (n-C16:0), EC 2.3.1.51
   1-hexadecanoyl-sn-glycerol 3-phosphate + Palmitoyl-ACP (n-C16:0ACP) => acyl carrier protein + 1,2-dihexadecanoyl-sn-glycerol 3-phosphate  (cytoplasm)
   Genes: Eggerthella_lenta_ATCC25559.CDS.374_CDS or Eggerthella_lenta_ATCC25559.CDS.374

42. Lysophospholipase L1 (2-acylglycerophosphotidate, n-C16:0)
   1-hexadecanoyl-sn-glycerol 3-phosphate + H2O => Glycerol 3-phosphate + H+ + Hexadecanoate (n-C16:0)  (cytoplasm)
   Genes: Eggerthella_lenta_ATCC25559.CDS.1112_CDS or Eggerthella_lenta_ATCC25559.CDS.2113 or Eggerthella_lenta_ATCC25559.CDS.2113_CDS or Eggerthella_lenta_ATCC25559.CDS.1112

43. glycerol-3-phosphate acyltransferase (C16:1), EC 2.3.1.15
   Glycerol 3-phosphate + cis-hexadec-9-enoyl-[acyl-carrier protein] (n-C16:1) => 1-hexadec-9-enoyl-sn-glycerol 3-phosphate + acyl carrier protein  (cytoplasm)
   Genes: (Eggerthella_lenta_ATCC25559.CDS.378 or Eggerthella_lenta_ATCC25559.CDS.378_CDS) and (Eggerthella_lenta_ATCC25559.CDS.409 or Eggerthella_lenta_ATCC25559.CDS.409_CDS)

44. 1-hexadec-7-enoyl-sn-glycerol 3-phosphate O-acyltransferase (n-C16:1), EC 2.3.1.51
   1-hexadec-9-enoyl-sn-glycerol 3-phosphate + cis-hexadec-9-enoyl-[acyl-carrier protein] (n-C16:1) => acyl carrier protein + 1,2-dihexadec-9-enoyl-sn-glycerol 3-phosphate  (cytoplasm)
   Genes: Eggerthella_lenta_ATCC25559.CDS.374 or Eggerthella_lenta_ATCC25559.CDS.374_CDS

45. CDP-diacylglycerol synthetase (n-C16:1), EC 2.7.7.41
   CTP + H+ + 1,2-dihexadec-9-enoyl-sn-glycerol 3-phosphate => CDP-1,2-dihexadec-9-enoylglycerol + Diphosphate  (cytoplasm)
   Genes: Eggerthella_lenta_ATCC25559.CDS.1925 or Eggerthella_lenta_ATCC25559.CDS.1925_CDS

46. Phosphatidylglycerol synthase (n-C16:1), EC 2.7.8.5
   CDP-1,2-dihexadec-9-enoylglycerol + Glycerol 3-phosphate => CMP + H+ + Phosphatidylglycerophosphate (dihexadec-9-enoyl, n-C16:1)  (cytoplasm)
   Genes: Eggerthella_lenta_ATCC25559.CDS.195 or Eggerthella_lenta_ATCC25559.CDS.241_CDS or Eggerthella_lenta_ATCC25559.CDS.195_CDS or Eggerthella_lenta_ATCC25559.CDS.241

47. Lysophospholipase L1 (2-acylglycerophosphotidate, n-C16:1)
   1-hexadec-9-enoyl-sn-glycerol 3-phosphate + H2O => Glycerol 3-phosphate + H+ + Hexadecenoate (n-C16:1)  (cytoplasm)
   Genes: Eggerthella_lenta_ATCC25559.CDS.2113_CDS or Eggerthella_lenta_ATCC25559.CDS.1112 or Eggerthella_lenta_ATCC25559.CDS.1112_CDS or Eggerthella_lenta_ATCC25559.CDS.2113

48. glycerol-3-phosphate acyltransferase (C18:0), EC 2.3.1.15
   Glycerol 3-phosphate + Octadecanoyl-ACP (n-C18:0ACP) => 1-octadecanoyl-sn-glycerol 3-phosphate + acyl carrier protein  (cytoplasm)
   Genes: (Eggerthella_lenta_ATCC25559.CDS.378_CDS or Eggerthella_lenta_ATCC25559.CDS.378) and (Eggerthella_lenta_ATCC25559.CDS.409_CDS or Eggerthella_lenta_ATCC25559.CDS.409)

49. 1-octadecanoyl-sn-glycerol 3-phosphate O-acyltransferase (n-C18:0), EC 2.3.1.51
   1-octadecanoyl-sn-glycerol 3-phosphate + Octadecanoyl-ACP (n-C18:0ACP) => acyl carrier protein + 1,2-dioctadecanoyl-sn-glycerol 3-phosphate  (cytoplasm)
   Genes: Eggerthella_lenta_ATCC25559.CDS.374 or Eggerthella_lenta_ATCC25559.CDS.374_CDS

50. Lysophospholipase L1 (2-acylglycerophosphotidate, n-C18:0)
   1-octadecanoyl-sn-glycerol 3-phosphate + H2O => Glycerol 3-phosphate + H+ + octadecanoate (n-C18:0)  (cytoplasm)
   Genes: Eggerthella_lenta_ATCC25559.CDS.1112_CDS or Eggerthella_lenta_ATCC25559.CDS.2113 or Eggerthella_lenta_ATCC25559.CDS.2113_CDS or Eggerthella_lenta_ATCC25559.CDS.1112

51. glycerol-3-phosphate acyltransferase (C18:1), EC 2.3.1.15
   Glycerol 3-phosphate + cis-octadec-11-enoyl-[acyl-carrier protein] (n-C18:1) => 1-octadec-11-enoyl-sn-glycerol 3-phosphate + acyl carrier protein  (cytoplasm)
   Genes: (Eggerthella_lenta_ATCC25559.CDS.409 or Eggerthella_lenta_ATCC25559.CDS.409_CDS) and (Eggerthella_lenta_ATCC25559.CDS.378 or Eggerthella_lenta_ATCC25559.CDS.378_CDS)

52. 1-octadec-7-enoyl-sn-glycerol 3-phosphate O-acyltransferase (n-C18:1), EC 2.3.1.51
   1-octadec-11-enoyl-sn-glycerol 3-phosphate + cis-octadec-11-enoyl-[acyl-carrier protein] (n-C18:1) => acyl carrier protein + 1,2-dioctadec-11-enoyl-sn-glycerol 3-phosphate  (cytoplasm)
   Genes: Eggerthella_lenta_ATCC25559.CDS.374 or Eggerthella_lenta_ATCC25559.CDS.374_CDS

53. CDP-diacylglycerol synthetase (n-C18:1), EC 2.7.7.41
   CTP + H+ + 1,2-dioctadec-11-enoyl-sn-glycerol 3-phosphate => CDP-1,2-dioctadec-11-enoylglycerol + Diphosphate  (cytoplasm)
   Genes: Eggerthella_lenta_ATCC25559.CDS.1925_CDS or Eggerthella_lenta_ATCC25559.CDS.1925

54. Phosphatidylglycerol synthase (n-C18:1), EC 2.7.8.5
   CDP-1,2-dioctadec-11-enoylglycerol + Glycerol 3-phosphate => CMP + H+ + Phosphatidylglycerophosphate (dioctadec-11-enoyl, n-C18:1)  (cytoplasm)
   Genes: Eggerthella_lenta_ATCC25559.CDS.195_CDS or Eggerthella_lenta_ATCC25559.CDS.241 or Eggerthella_lenta_ATCC25559.CDS.195 or Eggerthella_lenta_ATCC25559.CDS.241_CDS

55. Lysophospholipase L1 (2-acylglycerophosphotidate, n-C18:1)
   1-octadec-11-enoyl-sn-glycerol 3-phosphate + H2O => Glycerol 3-phosphate + H+ + octadecenoate (n-C18:1)  (cytoplasm)
   Genes: Eggerthella_lenta_ATCC25559.CDS.2113_CDS or Eggerthella_lenta_ATCC25559.CDS.1112 or Eggerthella_lenta_ATCC25559.CDS.1112_CDS or Eggerthella_lenta_ATCC25559.CDS.2113

56. anteisopentadecanoyl-glycerol-3-phosphate O-acyltransferase
   fa4coa,Anteiso-C15:0 CoA Anteisopentadecanoyl-CoA + Glycerol 3-phosphate + H+ => 1-anteisopentadecanoyl-sn-glycerol 3-phosphate (12-methyl-tetradecanoyl, anteiso-C15) + CoA  (cytoplasm)
   Genes: (Eggerthella_lenta_ATCC25559.CDS.378 or Eggerthella_lenta_ATCC25559.CDS.378_CDS) and (Eggerthella_lenta_ATCC25559.CDS.409_CDS or Eggerthella_lenta_ATCC25559.CDS.409)

57. anteisopentadecanoyl-1-acylglycerol-3-phosphate O-acyltransferase
   1-anteisopentadecanoyl-sn-glycerol 3-phosphate (12-methyl-tetradecanoyl, anteiso-C15) + fa4coa,Anteiso-C15:0 CoA Anteisopentadecanoyl-CoA => CoA + H+ + 1,2-dianteisopentadecanoyl-sn-glycerol 3-phosphate (12-methyl-tetradecanoyl, anteiso-C15)  (cytoplasm)
   Genes: Eggerthella_lenta_ATCC25559.CDS.374 or Eggerthella_lenta_ATCC25559.CDS.374_CDS

58. anteisopentadecanoyl-phosphatidate cytidylyltransferase
   CTP + H+ + 1,2-dianteisopentadecanoyl-sn-glycerol 3-phosphate (12-methyl-tetradecanoyl, anteiso-C15) => CDP-1,2-dianteisopentadecanoylglycerol (12-methyl-tetradecanoyl, anteiso-C15) + Diphosphate  (cytoplasm)
   Genes: Eggerthella_lenta_ATCC25559.CDS.1925 or Eggerthella_lenta_ATCC25559.CDS.1925_CDS

59. anteisopentadecanoyl-CDPdiacylglycerolsn-glycerol-3-phosphate 3-phosphatidyltransferase
   CDP-1,2-dianteisopentadecanoylglycerol (12-methyl-tetradecanoyl, anteiso-C15) + Glycerol 3-phosphate => CMP + H+ + Phosphatidylglycerophosphate (12-methyl-tetradecanoyl, anteiso-C15)  (cytoplasm)
   Genes: Eggerthella_lenta_ATCC25559.CDS.241_CDS or Eggerthella_lenta_ATCC25559.CDS.195 or Eggerthella_lenta_ATCC25559.CDS.241 or Eggerthella_lenta_ATCC25559.CDS.195_CDS

60. anteisoheptadecanoyl-glycerol-3-phosphate O-acyltransferase
   fa12coa,Anteiso-C17:0 CoA Anteisoheptadecanoyl-CoA + Glycerol 3-phosphate => 1-anteisoheptadecanoyl-sn-glycerol 3-phosphate (14-methyl-hexadecanoyl, anteiso-C17) + CoA  (cytoplasm)
   Genes: (Eggerthella_lenta_ATCC25559.CDS.378 or Eggerthella_lenta_ATCC25559.CDS.378_CDS) and (Eggerthella_lenta_ATCC25559.CDS.409_CDS or Eggerthella_lenta_ATCC25559.CDS.409)

61. anteisoheptadecanoyl-1-acylglycerol-3-phosphate O-acyltransferase
   1-anteisoheptadecanoyl-sn-glycerol 3-phosphate (14-methyl-hexadecanoyl, anteiso-C17) + fa12coa,Anteiso-C17:0 CoA Anteisoheptadecanoyl-CoA => CoA + 1,2-dianteisoheptadecanoyl-sn-glycerol 3-phosphate (14-methyl-hexadecanoyl, anteiso-C17)  (cytoplasm)
   Genes: Eggerthella_lenta_ATCC25559.CDS.374_CDS or Eggerthella_lenta_ATCC25559.CDS.374

62. anteisoheptadecanoyl-phosphatidate cytidylyltransferase
   CTP + H+ + 1,2-dianteisoheptadecanoyl-sn-glycerol 3-phosphate (14-methyl-hexadecanoyl, anteiso-C17) => CDP-1,2-dianteisoheptadecanoylglycerol (14-methyl-hexadecanoyl, anteiso-C17) + Diphosphate  (cytoplasm)
   Genes: Eggerthella_lenta_ATCC25559.CDS.1925 or Eggerthella_lenta_ATCC25559.CDS.1925_CDS

63. anteisoheptadecanoyl-CDPdiacylglycerolsn-glycerol-3-phosphate 3-phosphatidyltransferase
   CDP-1,2-dianteisoheptadecanoylglycerol (14-methyl-hexadecanoyl, anteiso-C17) + Glycerol 3-phosphate => CMP + H+ + Phosphatidylglycerophosphate (14-methyl-hexadecanoyl, anteiso-C17)  (cytoplasm)
   Genes: Eggerthella_lenta_ATCC25559.CDS.241_CDS or Eggerthella_lenta_ATCC25559.CDS.195 or Eggerthella_lenta_ATCC25559.CDS.241 or Eggerthella_lenta_ATCC25559.CDS.195_CDS

64. anteisoheptadecanoyl-Phosphatidylglycerophosphate phosphohydrolase
   H2O + Phosphatidylglycerophosphate (14-methyl-hexadecanoyl, anteiso-C17) => Phosphatidylglycerol (14-methyl-hexadecanoyl, anteiso-C17) + phosphate  (cytoplasm)

65. anteisoheptadecanoyl-CDPdiacylglycerol-serine O-phosphatidyltransferase
   CDP-1,2-dianteisoheptadecanoylglycerol (14-methyl-hexadecanoyl, anteiso-C17) + L-serine => CMP + H+ + Phosphatidylserine (14-methyl-hexadecanoyl, anteiso-C17)  (cytoplasm)

66. anteisoheptadecanoyl-phosphatidylserine decarboxylase
   H+ + Phosphatidylserine (14-methyl-hexadecanoyl, anteiso-C17) => CO2 + Phosphatidylethanolamine (14-methyl-hexadecanoyl, anteiso-C17)  (cytoplasm)

67. isotetradecanoyl-glycerol-3-phosphate O-acyltransferase
   Glycerol 3-phosphate + H+ + fa1coa,Iso-C14:0 CoA Isotetradecanoyl-CoA => 1-isotetradecanoyl-sn-glycerol 3-phosphate (12-methyl-tridecanoyl, iso-C14) + CoA  (cytoplasm)
   Genes: (Eggerthella_lenta_ATCC25559.CDS.409_CDS or Eggerthella_lenta_ATCC25559.CDS.409) and (Eggerthella_lenta_ATCC25559.CDS.378 or Eggerthella_lenta_ATCC25559.CDS.378_CDS)

68. isotetradecanoyl-1-acylglycerol-3-phosphate O-acyltransferase
   1-isotetradecanoyl-sn-glycerol 3-phosphate (12-methyl-tridecanoyl, iso-C14) + fa1coa,Iso-C14:0 CoA Isotetradecanoyl-CoA => CoA + H+ + 1,2-diisotetradecanoyl-sn-glycerol 3-phosphate (12-methyl-tridecanoyl, iso-C14)  (cytoplasm)
   Genes: Eggerthella_lenta_ATCC25559.CDS.374_CDS or Eggerthella_lenta_ATCC25559.CDS.374

69. isotetradecanoyl-phosphatidate cytidylyltransferase
   CTP + H+ + 1,2-diisotetradecanoyl-sn-glycerol 3-phosphate (12-methyl-tridecanoyl, iso-C14) => CDP-1,2-diisotetradecanoylglycerol (12-methyl-tridecanoyl, iso-C14) + Diphosphate  (cytoplasm)
   Genes: Eggerthella_lenta_ATCC25559.CDS.1925_CDS or Eggerthella_lenta_ATCC25559.CDS.1925

70. isotetradecanoyl-CDPdiacylglycerolsn-glycerol-3-phosphate 3-phosphatidyltransferase
   CDP-1,2-diisotetradecanoylglycerol (12-methyl-tridecanoyl, iso-C14) + Glycerol 3-phosphate => CMP + H+ + Phosphatidylglycerophosphate (12-methyltridecanoyl, iso-C14)  (cytoplasm)
   Genes: Eggerthella_lenta_ATCC25559.CDS.195 or Eggerthella_lenta_ATCC25559.CDS.241_CDS or Eggerthella_lenta_ATCC25559.CDS.195_CDS or Eggerthella_lenta_ATCC25559.CDS.241

71. isopentadecanoyl-glycerol-3-phosphate O-acyltransferase
   Glycerol 3-phosphate + H+ + fa3coa,Iso-C15:0 CoA Isopentadecanoyl-CoA => 1-isopentadecanoyl-sn-glycerol 3-phosphate (13-methyl-tetradecanoyl, iso-C15) + CoA  (cytoplasm)
   Genes: (Eggerthella_lenta_ATCC25559.CDS.378_CDS or Eggerthella_lenta_ATCC25559.CDS.378) and (Eggerthella_lenta_ATCC25559.CDS.409_CDS or Eggerthella_lenta_ATCC25559.CDS.409)

72. isopentadecanoyl-1-acylglycerol-3-phosphate O-acyltransferase
   1-isopentadecanoyl-sn-glycerol 3-phosphate (13-methyl-tetradecanoyl, iso-C15) + fa3coa,Iso-C15:0 CoA Isopentadecanoyl-CoA => CoA + H+ + 1,2-diisopentadecanoyl-sn-glycerol 3-phosphate (13-methyl-tetradecanoyl, iso-C15)  (cytoplasm)
   Genes: Eggerthella_lenta_ATCC25559.CDS.374_CDS or Eggerthella_lenta_ATCC25559.CDS.374

73. isopentadecanoyl-phosphatidate cytidylyltransferase
   CTP + H+ + 1,2-diisopentadecanoyl-sn-glycerol 3-phosphate (13-methyl-tetradecanoyl, iso-C15) => CDP-1,2-diisopentadecanoylglycerol (13-methyl-tetradecanoyl, iso-C15) + Diphosphate  (cytoplasm)
   Genes: Eggerthella_lenta_ATCC25559.CDS.1925_CDS or Eggerthella_lenta_ATCC25559.CDS.1925

74. isopentadecanoyl-CDPdiacylglycerolsn-glycerol-3-phosphate 3-phosphatidyltransferase
   CDP-1,2-diisopentadecanoylglycerol (13-methyl-tetradecanoyl, iso-C15) + Glycerol 3-phosphate => CMP + H+ + Phosphatidylglycerophosphate (13-methyltetradecanoyl, iso-C15)  (cytoplasm)
   Genes: Eggerthella_lenta_ATCC25559.CDS.195 or Eggerthella_lenta_ATCC25559.CDS.241_CDS or Eggerthella_lenta_ATCC25559.CDS.195_CDS or Eggerthella_lenta_ATCC25559.CDS.241

75. isohexadecanoyl-glycerol-3-phosphate O-acyltransferase
   Glycerol 3-phosphate + H+ + fa6coa,Iso-C16:0 CoA Isohexadecanoyl-CoA => 1-isohexadecanoyl-sn-glycerol 3-phosphate (14-methyl-pentadecanoyl, iso-C16) + CoA  (cytoplasm)
   Genes: (Eggerthella_lenta_ATCC25559.CDS.409 or Eggerthella_lenta_ATCC25559.CDS.409_CDS) and (Eggerthella_lenta_ATCC25559.CDS.378_CDS or Eggerthella_lenta_ATCC25559.CDS.378)